AGORA2 Bdellovibrio bacteriovorus SSB218315: Phenylalanine metabolism
Organism: Bdellovibrio bacteriovorus SSB218315
11 reactions and 8 genes.

reaction | equation | compartment | EC | gene rule | PMID
3-deoxy-D-arabino-heptulosonate 7-phosphate synthetase | D-Erythrose 4-phosphate + H2O + Phosphoenolpyruvate => 2-Dehydro-3-deoxy-D-arabino-heptonate 7-phosphate + phosphate | cytosol | 4.1.2.15 | B9G79_RS02070 and unknown genes | -
3-dehydroquinate synthase | 2-Dehydro-3-deoxy-D-arabino-heptonate 7-phosphate => 3-Dehydroquinate + phosphate | cytosol | 4.2.3.4 | B9G79_RS02030 | -
3-dehydroquinate dehydratase, irreversible | 3-Dehydroquinate => 3-Dehydroshikimate + H2O | cytosol | 4.2.1.10 | B9G79_RS02040 | -
shikimate dehydrogenase | 3-Dehydroshikimate + H+ + NADPH <=> NADP+ + Shikimate | cytosol | 1.1.1.25 | B9G79_RS02040 | -
shikimate kinase | ATP + Shikimate => ADP + H+ + Shikimate 5-phosphate | cytosol | 2.7.1.71 | B9G79_RS02040 | -
3-phosphoshikimate 1-carboxyvinyltransferase | Phosphoenolpyruvate + Shikimate 5-phosphate <=> 5-O-(1-Carboxyvinyl)-3-phosphoshikimate + phosphate | cytosol | 2.5.1.19 | B9G79_RS02035 | -
chorismate synthase | 5-O-(1-Carboxyvinyl)-3-phosphoshikimate => chorismate + phosphate | cytosol | 4.2.3.5 | B9G79_RS02045 | -
L-arogenate:2-oxoglutarate aminotransferase | L-Arogenate + Oxaloacetate <=> L-aspartate + Prephenate | cytosol | 2.6.1.57 | B9G79_RS13325 | -
Phenylalanine Transaminase | 2-Oxoglutarate + L-phenylalanine <=> L-glutamate + keto-phenylpyruvate | cytosol | 2.6.1.1, 2.6.1.42, 2.6.1.5, 2.6.1.57, 2.6.1.58, 2.6.1.9 | B9G79_RS13325 and unknown gene | -
Phenylpyruvate:Oxygen Oxidoreductase (Hydroxylating, Decarboxylating) | O2 + keto-phenylpyruvate => 2-Hydroxyphenylacetate + CO2 | cytosol | 1.13.11.27 | B9G79_RS01780 | -
L-Phenylalanine Carboxy-Lyase | H+ + L-phenylalanine => CO2 + 2-phenylethanamine | cytosol | 4.1.1.28, 4.1.1.53 | B9G79_RS06075 | -

Genes: B9G79_RS02045, B9G79_RS02070, B9G79_RS02030, B9G79_RS02040, B9G79_RS13325, B9G79_RS06075, B9G79_RS01780, B9G79_RS02035